# Cardiolipin Biosynthesis CL(a-13:0/i-24:0/a-21:0/a-21:0) (SMP0048875, PW049783)

Organism: Homo sapiens
Category: Disease

## Summary
Cardiolipin (CL) is an important component of the inner mitochondrial membrane where it constitutes about 20% of the total lipid composition. It is essential for the optimal function of numerous enzymes that are involved in mitochondrial energy metabolism. (Wikipedia) Cardiolipin biosynthesis occurs mainly in the mitochondria, but there also exists an alternative synthesis route for CDP-diacylglycerol that takes place in the endoplasmic reticulum. This second route may supplement this pathway. All membrane-localized enzymes are coloured dark green in the image. First, dihydroxyacetone phosphate (or glycerone phosphate) from glycolysis is used by the cytosolic enzyme glycerol-3-phosphate dehydrogenase [NAD(+)] to synthesize sn-glycerol 3-phosphate. Second, the mitochondrial outer membrane enzyme glycerol-3-phosphate acyltransferase esterifies an acyl-group to the sn-1 position of sn-glycerol 3-phosphate to form 1-acyl-sn-glycerol 3-phosphate (lysophosphatidic acid or LPA). Third, the enzyme 1-acyl-sn-glycerol-3-phosphate acyltransferase converts LPA into phosphatidic acid (PA or 1,2-diacyl-sn-glycerol 3-phosphate) by esterifying an acyl-group to the sn-2 position of the glycerol backbone. PA is then transferred to the inner mitochondrial membrane to continue cardiolipin synthesis. Fourth, magnesium-dependent phosphatidate cytidylyltransferase catalyzes the conversion of PA into CDP-diacylglycerol. Fifth, CDP-diacylglycerol--glycerol-3-phosphate 3-phosphatidyltransferase synthesizes phosphatidylglycerophosphate (PGP). Sixth, phosphatidylglycerophosphatase and protein-tyrosine phosphatase dephosphorylates PGP to form phosphatidylglycerol (PG). Last, cardiolipin synthase catalyzes the synthesis of cardiolipin by transferring a phosphatidyl group from a second CDP-diacylglycerol to PG. It requires a divalent metal cation cofactor. Newly synthesized cardiolipins undergo remodeling, a process carried out by the enzyme tafazzin. A mutated tafazzin gene disrupts this post-synthetic remodeling and causes Barth syndrome (BTHS), an X-linked human disease (PMID: 16973164). BTHS patients seem to lack acyl specificity and consequently, many potential cardiolipin species can exist (PMID: 16226238).

## Proteins
Phosphatidate cytidylyltransferase 2 (CDS2, O95674); Cardiolipin synthase (CRLS1, Q9UJA2); CDP-diacylglycerol--glycerol-3-phosphate 3-phosphatidyltransferase, mitochondrial (PGS1, Q32NB8); Glycerol-3-phosphate acyltransferase 1, mitochondrial (GPAM, Q9HCL2); Glycerol-3-phosphate dehydrogenase [NAD(+)], cytoplasmic (GPD1, P21695); Phosphatidylglycerophosphatase and protein-tyrosine phosphatase 1 (PTPMT1, Q8WUK0); 1-acyl-sn-glycerol-3-phosphate acyltransferase epsilon (AGPAT5, Q9NUQ2)

## Metabolites
Anteisotridecanoyl-CoA; CDP-DG(a-13:0/i-24:0); CDP-DG(a-21:0/a-21:0); CL(a-13:0/i-24:0/a-21:0/a-21:0); Coenzyme A; Cytidine monophosphate; Cytidine triphosphate; Dihydroxyacetone phosphate; Glycerol 3-phosphate; Hydrogen Ion; Isotetracosanoyl-CoA; LPA(a-13:0/0:0); NAD; NADH; PA(a-13:0/i-24:0); PG(a-13:0/i-24:0); PGP(a-13:0/i-24:0); Phosphate; Pyrophosphate; Water

## Steps
1. NADH + Dihydroxyacetone phosphate + Hydrogen Ion => NAD + Glycerol 3-phosphate; catalyst: Glycerol-3-phosphate dehydrogenase [NAD(+)], cytoplasmic (GPD1)
2. Anteisotridecanoyl-CoA + Glycerol 3-phosphate => Coenzyme A + LPA(a-13:0/0:0); catalyst: Glycerol-3-phosphate acyltransferase 1, mitochondrial (GPAM)
3. Isotetracosanoyl-CoA + LPA(a-13:0/0:0) => Coenzyme A + PA(a-13:0/i-24:0); catalyst: 1-acyl-sn-glycerol-3-phosphate acyltransferase epsilon (AGPAT5)
4. PA(a-13:0/i-24:0) + Cytidine triphosphate => CDP-DG(a-13:0/i-24:0) + Pyrophosphate; catalyst: Phosphatidate cytidylyltransferase 2 (CDS2); EC 2.7.7.41
5. CDP-DG(a-13:0/i-24:0) + Glycerol 3-phosphate => Cytidine monophosphate + PGP(a-13:0/i-24:0); catalyst: CDP-diacylglycerol--glycerol-3-phosphate 3-phosphatidyltransferase, mitochondrial (PGS1); EC 2.7.8.5
6. Water + PGP(a-13:0/i-24:0) => PG(a-13:0/i-24:0) + Phosphate; catalyst: Phosphatidylglycerophosphatase and protein-tyrosine phosphatase 1 (PTPMT1)
7. CDP-DG(a-21:0/a-21:0) + PG(a-13:0/i-24:0) => Cytidine monophosphate + CL(a-13:0/i-24:0/a-21:0/a-21:0); catalyst: Cardiolipin synthase (CRLS1)

## Linked pathways
Glycolysis via Dihydroxyacetone phosphate

## References
PMID 16678169, PMID 21173190, PMID 22409430, PMID 18238778, PMID 16460752, PMID 24549054, PMID 7772607, PMID 14702039, PMID 17974005